Terpenoid backbone biosynthesis in Moraxella catarrhalis RH4
Subsystem of 749219.3 (emmamglass/PATHGENN), a genome-scale metabolic model of Moraxella catarrhalis RH4. It holds 10 reactions and 9 genes.
The model file names no subsystems; reactions are grouped by the subsystem or pathway that their identifiers have in BiGG, VMH, KEGG or MetaCyc, so a group may be only a fragment of its pathway.
The model names genes by KEGG entries, such as mct:MCR_0597. These are probably homologs, not this organism's own genes.

1. 2-C-methyl-D-erythritol 2,4-cyclodiphosphate synthase (rxn28646_c), EC 4.6.1.12
   CMP + 2-C-methyl-D-erythritol2-4-cyclodiphosphate → 2-phospho-4--cytidine5-diphospho-2-C-methyl-D-erythritol  (cytosol)
   Genes: mct:MCR_0597

2. Cdp-Me Kinase (rxn27525_c), EC 2.7.1.148
   4--cytidine5-diphospho-2-C-methyl-D-erythritol + ATP ⇌ ADP + H+ + 2-phospho-4--cytidine5-diphospho-2-C-methyl-D-erythritol  (cytosol)
   Genes: mct:MCR_0185

3. 1-Deoxy-D-xylulose-5-phosphate isomeroreductase (rxn19646_c), EC 1.1.1.267
   2-C-methyl-D-erythritol4-phosphate + NADP ⇌ 1-deoxy-D-xylulose5-phosphate + NADPH + H+  (cytosol)
   Genes: mct:MCR_0543

4. (E)-4-hydroxy-3-methylbut-2-en-1-yl-diphosphate:oxidized ferredoxin (rxn32619_c), EC 1.17.7.1
   2 H+ + 2-C-methyl-D-erythritol2-4-cyclodiphosphate + 2 Reducedferredoxin ⇌ H2O + 1-Hydroxy-2-methyl-2-butenyl 4-diphosphate + 2 Oxidizedferredoxin  (cytosol)
   Genes: mct:MCR_1172

5. (E)-4-hydroxy-3-methylbut-2-en-1-yl diphosphate reductase (rxn26481_c), EC 1.17.1.2
   1-Hydroxy-2-methyl-2-butenyl 4-diphosphate + NADH + H+ → H2O + NAD + DMAPP  (cytosol)
   Genes: sth:STH1670 or mct:MCR_0354

6. (2E,6E)-farnesyl diphosphate synthetase (rxn38135_c), EC 2.5.1.1
   DMAPP + Isopentenyldiphosphate → PPi + H+ + Geranyldiphosphate  (cytosol)
   Genes: mct:MCR_1531

7. (2E,6E)-farnesyl diphosphate synthase (rxn38104_c), EC 2.5.1.10
   Geranyldiphosphate + Isopentenyldiphosphate → PPi + H+ + Farnesyldiphosphate  (cytosol)
   Genes: mct:MCR_1531

8. (2E,6E)-Farnesyl-Diphosphate:Isopentenyl-Diphosphate Farnesyltranstransferase (Adding 5 Isopentenyl Units) (rxn09037_c), EC 2.5.1.90
   5 Isopentenyldiphosphate + Farnesyldiphosphate → 5 PPi + 5 H+ + Farnesylfarnesylgeraniol  (cytosol)
   Genes: mct:MCR_1161

9. (E)-4-hydroxy-3-methylbut-2-en-1-yl diphosphate reductase (rxn19956_c), EC 1.17.1.2
   NADPH + H+ + 1-Hydroxy-2-methyl-2-butenyl 4-diphosphate → H2O + NADP + Isopentenyldiphosphate  (cytosol)
   Genes: sth:STH1670 or mct:MCR_0354

10. Di-Trans,Poly-Cis-Decaprenyl-Diphosphate:Isopentenyl-Diphosphate (rxn32376_c), EC 2.5.1.31
   trans,trans,cis-Geranylgeranyl diphosphate + 7 Isopentenyldiphosphate → 7 PPi + 7 H+ + Bactoprenyl diphosphate  (cytosol)
   Genes: mct:MCR_0541

Genes: mct:MCR_0597, mct:MCR_1161, mct:MCR_1531, sth:STH1670, mct:MCR_0354, mct:MCR_0185, mct:MCR_0543, mct:MCR_0541, mct:MCR_1172